One subsystem of AGORA2 Escherichia coli P0299483 1, a genome-scale metabolic model of Escherichia coli P0299483 1, version 2.01: 18 reactions and 8 genes.

1. Hydrolysis of L-alanyl-L-aspartate, EC 3.4.11.23
   L-alanyl-L-aspartate + H2O <=> L-alanine + L-aspartate  (cytosol)
   Genes: ECP02994831_RS01935 or ECP02994831_RS00285 or ECP02994831_RS14195 or ECP02994831_RS06230 or ECP02994831_RS02425 or ECP02994831_RS05435 or ECP02994831_RS15230 or (ECP02994831_RS05435 or ECP02994831_RS00585)

2. Hydrolysis of L-alanyl-L-glutamine, EC 3.4.11.23
   L-alanyl-L-glutamine + H2O <=> L-alanine + L-glutamine  (cytosol)
   Genes: ECP02994831_RS01935 or ECP02994831_RS00285 or ECP02994831_RS14195 or ECP02994831_RS06230 or ECP02994831_RS02425 or ECP02994831_RS05435 or ECP02994831_RS15230 or (ECP02994831_RS00585 or ECP02994831_RS05435)

3. Hydrolysis of L-alanyl-L-glutamate, EC 3.4.11.23
   L-alanyl-L-glutamate + H2O <=> L-alanine + L-glutamate  (cytosol)
   Genes: ECP02994831_RS01935 or ECP02994831_RS00285 or ECP02994831_RS14195 or ECP02994831_RS06230 or ECP02994831_RS02425 or ECP02994831_RS05435 or ECP02994831_RS15230 or (ECP02994831_RS05435 or ECP02994831_RS00585)

4. Hydrolysis of L-alanylglycine, EC 3.4.11.23
   L-alanylglycine + H2O <=> L-alanine + Glycine  (cytosol)
   Genes: ECP02994831_RS01935 or ECP02994831_RS00285 or ECP02994831_RS14195 or ECP02994831_RS06230 or ECP02994831_RS02425 or ECP02994831_RS05435 or ECP02994831_RS15230 or (ECP02994831_RS00585 or ECP02994831_RS05435)

5. Hydrolysis of L-alanyl-L-histidine, EC 3.4.11.23
   L-alanyl-L-histidine + H2O <=> L-alanine + L-histidine  (cytosol)
   Genes: ECP02994831_RS01935 or ECP02994831_RS00285 or ECP02994831_RS14195 or ECP02994831_RS06230 or ECP02994831_RS02425 or ECP02994831_RS05435 or ECP02994831_RS15230 or (ECP02994831_RS00585 or ECP02994831_RS05435)

6. Hydrolysis of L-alanyl-L-leucine, EC 3.4.11.23
   L-alanyl-L-leucine + H2O <=> L-alanine + L-leucine  (cytosol)
   Genes: ECP02994831_RS01935 or ECP02994831_RS00285 or ECP02994831_RS14195 or ECP02994831_RS06230 or ECP02994831_RS02425 or ECP02994831_RS05435 or ECP02994831_RS15230 or (ECP02994831_RS00585 or ECP02994831_RS05435)

7. Hydrolysis of L-alanyl-L-threonine, EC 3.4.11.23
   L-alanyl-L-threonine + H2O <=> L-alanine + L-threonine  (cytosol)
   Genes: ECP02994831_RS01935 or ECP02994831_RS00285 or ECP02994831_RS14195 or ECP02994831_RS06230 or ECP02994831_RS02425 or ECP02994831_RS05435 or ECP02994831_RS15230 or (ECP02994831_RS00585 or ECP02994831_RS05435)

8. Hydrolysis of L-methionyl-L-alanine, EC 3.4.11.23
   H2O + L-methionyl-L-alanine <=> L-alanine + L-methionine  (cytosol)
   Genes: ECP02994831_RS01935 or ECP02994831_RS00285 or ECP02994831_RS14195 or ECP02994831_RS06230 or ECP02994831_RS02425 or ECP02994831_RS05435 or ECP02994831_RS15230 or (ECP02994831_RS05435 or ECP02994831_RS00585)

9. Hydrolysis of Glycyl-L-methionine, EC 3.4.11.23
   Glycyl-L-methionine + H2O <=> Glycine + L-methionine  (cytosol)
   Genes: ECP02994831_RS01935 or ECP02994831_RS00285 or ECP02994831_RS14195 or ECP02994831_RS06230 or ECP02994831_RS02425 or ECP02994831_RS05435 or ECP02994831_RS15230 or (ECP02994831_RS00585 or ECP02994831_RS05435)

10. Hydrolysis of Glycyl-L-asparagine, EC 3.4.11.23
   Glycyl-L-asparagine + H2O <=> L-asparagine + Glycine  (cytosol)
   Genes: ECP02994831_RS01935 or ECP02994831_RS00285 or ECP02994831_RS14195 or ECP02994831_RS06230 or ECP02994831_RS02425 or ECP02994831_RS05435 or ECP02994831_RS15230 or (ECP02994831_RS05435 or ECP02994831_RS00585)

11. Hydrolysis of Glycyl-L-aspartate, EC 3.4.11.23
   Glycyl-L-aspartate + H2O <=> L-aspartate + Glycine  (cytosol)
   Genes: ECP02994831_RS01935 or ECP02994831_RS00285 or ECP02994831_RS14195 or ECP02994831_RS06230 or ECP02994831_RS02425 or ECP02994831_RS05435 or ECP02994831_RS15230 or (ECP02994831_RS05435 or ECP02994831_RS00585)

12. Hydrolysis of Glycyl-L-glutamine, EC 3.4.11.23
   Glycyl-L-glutamine + H2O <=> L-glutamine + Glycine  (cytosol)
   Genes: ECP02994831_RS01935 or ECP02994831_RS00285 or ECP02994831_RS14195 or ECP02994831_RS06230 or ECP02994831_RS02425 or ECP02994831_RS05435 or ECP02994831_RS15230 or (ECP02994831_RS05435 or ECP02994831_RS00585)

13. Hydrolysis of Glycyl-L-glutamate, EC 3.4.11.23
   Glycyl-L-glutamate + H2O <=> L-glutamate + Glycine  (cytosol)
   Genes: ECP02994831_RS01935 or ECP02994831_RS00285 or ECP02994831_RS14195 or ECP02994831_RS06230 or ECP02994831_RS02425 or ECP02994831_RS05435 or ECP02994831_RS15230 or (ECP02994831_RS00585 or ECP02994831_RS05435)

14. Hydrolysis of Glycylleucine, EC 3.4.11.2
   Glycylleucine + H2O <=> Glycine + L-leucine  (cytosol)
   Genes: ECP02994831_RS01935 or ECP02994831_RS00285 or ECP02994831_RS14195 or ECP02994831_RS06230 or ECP02994831_RS02425 or ECP02994831_RS05435 or ECP02994831_RS15230 or (ECP02994831_RS00585 or ECP02994831_RS05435)

15. Hydrolysis of Glycylphenylalanine, EC 3.4.11.2
   Glycylphenylalanine + H2O <=> Glycine + L-phenylalanine  (cytosol)
   Genes: ECP02994831_RS01935 or ECP02994831_RS00285 or ECP02994831_RS14195 or ECP02994831_RS06230 or ECP02994831_RS02425 or ECP02994831_RS05435 or ECP02994831_RS15230 or (ECP02994831_RS05435 or ECP02994831_RS00585)

16. Hydrolysis of Prolylglycine, EC 3.4.13.18
   Glycylproline + H2O <=> Glycine + L-proline  (cytosol)
   Genes: ECP02994831_RS01935 or ECP02994831_RS00285 or ECP02994831_RS14195 or ECP02994831_RS06230 or ECP02994831_RS02425 or ECP02994831_RS05435 or ECP02994831_RS15230 or (ECP02994831_RS05435 or ECP02994831_RS00585)

17. Hydrolysis of Glycyl-L-tyrosine, EC 3.4.11.23
   Glycyl-L-tyrosine + H2O <=> Glycine + L-tyrosine  (cytosol)
   Genes: ECP02994831_RS01935 or ECP02994831_RS00285 or ECP02994831_RS14195 or ECP02994831_RS06230 or ECP02994831_RS02425 or ECP02994831_RS05435 or ECP02994831_RS15230 or (ECP02994831_RS05435 or ECP02994831_RS00585)

18. Gly-Cys aminopeptidase
   Gly-Cys + H2O => L-cysteine + Glycine  (cytosol)
   Genes: ECP02994831_RS01935 or ECP02994831_RS00285 or ECP02994831_RS14195 or ECP02994831_RS06230 or ECP02994831_RS02425 or ECP02994831_RS05435 or ECP02994831_RS15230 or (ECP02994831_RS05435 or ECP02994831_RS00585)

Subsystem: Peptide metabolism